AGORA2 Haemophilus influenzae PittGG: NAD metabolism
Organism: Haemophilus influenzae PittGG
10 reactions and 6 genes.
Reactions are grouped by the subsystem they have in other AGORA2 strains.

reaction | equation | compartment | EC | gene rule | PMID
NADK: NAD Kinase | ATP + NAD+ -> ADP + H+ + NADP+ | cytoplasm | 2.7.1.23 | Haemophilus_influenzae_PittGG__.RAST.CDS.581 | -
NADK2: NAD kinase (dTTP) | dTTP + NAD+ -> dTDP + H+ + NADP+ | cytoplasm | 2.7.1.23 | Haemophilus_influenzae_PittGG__.RAST.CDS.581 | -
NMNAT: nicotinamide-nucleotide adenylyltransferase | ATP + H+ + NMN -> NAD+ + Diphosphate | cytoplasm | 2.7.7.1, 2.7.7.18 | Haemophilus_influenzae_PittGG__.RAST.CDS.1471 | -
NMNPH: NMN phosphatase | ADP + H+ + NMN -> ATP + N-Ribosylnicotinamide | cytoplasm | 3.1.3.2 | Haemophilus_influenzae_PittGG__.RAST.CDS.1471 | -
PNP: Purine-Nucleoside Phosphorylase | phosphate + N-Ribosylnicotinamide <-> H+ + Nicotinamide + alpha-D-Ribose 1-phosphate | cytoplasm | 2.4.2.-, 2.4.2.1 | Haemophilus_influenzae_PittGG__.RAST.CDS.1174 | -
NP1_r: nucleotide phosphatase | H+ + Nicotinate + alpha-D-Ribose 1-phosphate <-> Nicotinate D-ribonucleoside + phosphate | cytoplasm | 2.4.2.1 | Haemophilus_influenzae_PittGG__.RAST.CDS.1174 | -
THD1: NAD(P) transhydrogenase (B-specific) | NAD+ + NADPH <-> NADH + NADP+ | cytoplasm | 1.6.1.1 | Haemophilus_influenzae_PittGG__.RAST.CDS.95 or Haemophilus_influenzae_PittGG__.RAST.CDS.96 | -
NAPRT: NAPRTase | H+ + Nicotinate + 5-Phospho-alpha-D-ribose 1-diphosphate -> Nicotinate D-ribonucleotide + Diphosphate | cytoplasm | 2.4.2.11 | - | -
NNDMBRT: Nicotinate-nucleotide dimethylbenzimidazole phosphoribosyltransferase | 5,6-Dimethylbenzimidazole + Nicotinate D-ribonucleotide -> N1-(5-Phospho-alpha-D-ribosyl)-5,6-dimethylbenzimidazole + H+ + Nicotinate | cytoplasm | 2.4.2.21 | - | -
NT5C: Nicotinate D-Ribonucleotide Phosphohydrolase | H2O + Nicotinate D-ribonucleotide -> Nicotinate D-ribonucleoside + phosphate | cytoplasm | 3.1.3.-, 3.1.3.5 | Haemophilus_influenzae_PittGG__.RAST.CDS.727 | -